D-Glutamine and D-glutamate metabolism in Micrococcus luteus
Subsystem of Micrococcus_SEED_model (itsamit/GCM), a genome-scale metabolic model of Micrococcus luteus. It holds 4 reactions and 4 genes.
The model file names no subsystems; reactions are grouped by the subsystem or pathway that their identifiers have in BiGG, VMH, KEGG or MetaCyc, so a group may be only a fragment of its pathway.

reaction | equation | compartment | EC | gene rule | PMID
rxn00193_c0: glutamate racemase | L-Glutamate <=> D-Glutamate | cytosol_0 | 5.1.1.3 | fig|6666666.1000594.peg.35 or fig|6666666.1000594.peg.2455 or fig|6666666.1000594.peg.144 | -
rxn01157_c0: D glutamate hydro lyase cyclizing 5 oxo D proline forming | D-Glutamate <=> H2O + 5-Oxo-D-proline | cytosol_0 | 4.2.1.48 | fig|6666666.1000594.peg.757 | -
rxn02008_c0: UDP-N-acetylmuramoyl-L-alanine:D-glutamate ligase(ADP-forming) | ATP + D-Glutamate + UDP-N-acetylmuramoyl-L-alanine => Phosphate + UDP-N-acetylmuramoyl-L-alanyl-D-glutamate + ADP + H+ | cytosol_0 | 6.3.2.9 | unknown gene | -
rxn02286_c0: UDP-N-acetylmuramate:L-alanine ligase (ADP-forming) | L-Alanine + UDP-MurNAc + ATP => UDP-N-acetylmuramoyl-L-alanine + H+ + ADP + Phosphate | cytosol_0 | 6.3.2.8 | unknown gene | -